One subsystem of blankName (saracardoso/Metabolic_Models), a genome-scale metabolic model of Homo sapiens: 30 reactions and 32 genes.

- arachidonate + O2 -> 12(R)-HPETE in the cytosol. MAR08545 (EC 1.13.11.-), encoded by ALOX12B.
- (13E)-11alpha-hydroxy-9,15-dioxoprost-13-enoate + H+ + NADPH <-> NADP+ + prostaglandin E1 in the cytosol. MAR08546, encoded by DHRS4 or CBR1 or CBR3.
- H2O + leukotriene C4 <-> glycine + leukotriene F4 in the cytosol. MAR08547, no gene assigned.
- H2O + LTD4 <-> glycine + leukotriene E4 in the cytosol. MAR08552, no gene assigned.
- H2O + leukotriene F4 <-> glutamate + leukotriene E4 in the cytosol. MAR08549, no gene assigned.
- GSH + leukotriene A4 -> leukotriene C4 in the endoplasmic reticulum. MAR08550 (EC 4.4.1.20), encoded by LTC4S. Closed in the default model.
- H2O + leukotriene C4 -> glutamate + LTD4 in the endoplasmic reticulum. MAR08548 (EC 2.3.2.2), encoded by GGT5 or GGT1 or GGTLC2 or GGT7 or GGT2P or GGTLC1 or GGT6. Closed in the default model.
- arachidonate + H+ + NADPH + O2 -> 12-hydroxy-arachidonate + H2O + NADP+ in the endoplasmic reticulum. MAR08554 (EC 1.14.14.1), encoded by CYP2F1.
- arachidonate + H+ + NADPH + O2 -> 18-hydroxy-arachidonate + H2O + NADP+ in the endoplasmic reticulum. MAR08555 (EC 1.14.14.1), encoded by CYP4F8.
- arachidonate + H+ + NADPH + O2 -> 10-HETE + H2O + NADP+ in the endoplasmic reticulum. MAR08556 (EC 1.14.14.1), encoded by CYP4F12.
- arachidonate + H+ + NADPH + 2 O2 -> H2O + NADP+ + prostaglandin H2 in the cytosol. MAR08557 (EC 1.14.99.1), encoded by PTGS2 or PTGS1. Closed in the default model.
- arachidonate + H+ + NADPH + 2 O2 -> H2O + NADP+ + prostaglandin H2 in the endoplasmic reticulum. MAR08558 (EC 1.14.99.1), encoded by PTGS2 or PTGS1. Closed in the default model.
- prostaglandin D2 -> prostaglandin H2 in the endoplasmic reticulum. MAR08559 (EC 5.3.99.2), encoded by PTGDS or HPGDS. Closed in the default model.
- prostaglandin E2 -> prostaglandin H2 in the endoplasmic reticulum. MAR08560 (EC 5.3.99.3), encoded by PTGES3 or PTGES2 or PTGES. Closed in the default model.
- 20-OH-LTB4 + O2 -> 20-COOH-LTB4 + H+ + H2O in the endoplasmic reticulum. MAR08561, no gene assigned. Closed in the default model.
- 20-OH-LTB4 + NADPH + 1.5 O2 -> 20-COOH-LTB4 + 2 H2O + NADP+ in the endoplasmic reticulum. Cytochrome P450 Leukotriene B4, no gene assigned. PMID 11160764, 2172735, 3001504. Closed in the default model.
- prostaglandin E2 -> H2O + prostaglandin A2 in the mitochondria. RE2078M, no gene assigned. PMID 10200320, 234423. Closed in the default model.
- 6,7-dihydro-5-oxo-12-epi-LTB4 + ATP + CoA <-> 5-oxo-12(R)-hydroxy-eicosa-(8E,10E,14Z)-trienoyl-CoA + AMP + PPi in the mitochondria. Long-Chain-Fatty-Acid- Coenzyme A Ligase (EC 6.2.1.3), encoded by ACSL4 or ACSL3 or ACSL1 or ACSL6 or ACSL5. PMID 9784915.
- 6,7-dihydro-5-oxo-12-epi-LTB4 + ATP + CoA -> 5-oxo-12(R)-hydroxy-eicosa-(8E,10E,14Z)-trienoyl-CoA + AMP + PPi in the endoplasmic reticulum. Long-Chain-Fatty-Acid- Coenzyme A Ligase (EC 6.2.1.3), encoded by ACSL4 or ACSL3 or SLC27A2 or ACSL1 or ACSL6 or ACSL5. PMID 9784915. Closed in the default model.
- 6,7-dihydro-5-oxo-12-epi-LTB4 + ATP + CoA <-> 5-oxo-12(R)-hydroxy-eicosa-(8E,10E,14Z)-trienoyl-CoA + AMP + PPi in the peroxisome. Long-Chain-Fatty-Acid- Coenzyme A Ligase (EC 6.2.1.3), encoded by ACSL4 or ACSL3 or SLC27A2 or ACSL1 or ACSL6 or ACSL5. PMID 9784915.
- prostaglandin J2 -> delta-12-prostaglandin J2 in the endoplasmic reticulum. RE3421R, no gene assigned. PMID 11786541, 8521498. Closed in the default model.
- 10,11-dihydro-12-epi-LTB4 + H+ + NADPH + O2 -> 20-OH-10,11-dihydro-LTB4 + H2O + NADP+ in the cytosol. Leukotriene-B4 20-Monooxygenase (EC 1.14.13.30), no gene assigned. PMID 8244977, 9862787.
- H+ + NADPH + O2 + 10,11-dihydro-12-epi-LTB4 -> 20-OH-10,11-dihydro-LTB4 + H2O + NADP+ in the endoplasmic reticulum. Leukotriene-B4 20-Monooxygenase (EC 1.14.13.30), encoded by CYP4F22 or CYP4F2 or CYP4F3. PMID 8244977, 9862787. Closed in the default model.
- 10,11-dihydro-12-epi-LTB4 + ATP + CoA -> 10,11-dihydro-LTB4-CoA + AMP + PPi in the mitochondria. Long-Chain-Fatty-Acid- Coenzyme A Ligase (EC 6.2.1.3), encoded by ACSL4 or ACSL3 or ACSL1 or ACSL6 or ACSL5. PMID 9784915. Closed in the default model.
- ATP + CoA + 10,11-dihydro-12-epi-LTB4 -> 10,11-dihydro-LTB4-CoA + AMP + PPi in the endoplasmic reticulum. Long-Chain-Fatty-Acid- Coenzyme A Ligase (EC 6.2.1.3), encoded by ACSL4 or ACSL3 or SLC27A2 or ACSL1 or ACSL6 or ACSL5. PMID 9784915. Closed in the default model.
- 10,11-dihydro-12-epi-LTB4 + ATP + CoA <-> 10,11-dihydro-LTB4-CoA + AMP + PPi in the peroxisome. Long-Chain-Fatty-Acid- Coenzyme A Ligase (EC 6.2.1.3), encoded by ACSL4 or ACSL3 or SLC27A2 or ACSL1 or ACSL6 or ACSL5. PMID 9784915.
- 3 arachidonate + 5 H+ + 5 O2- -> 3 12-peroxy-(5Z,8Z,10E,14Z)-eicosatetraenoate + 4 H2O in the cytosol. RE3452C, no gene assigned. PMID 2123555.
- 15(S)-HPETE -> 15(S)-HEPE + H2O in the cytosol. RE3490C (EC 3.1.2.2), no gene assigned. PMID 11034610. Closed in the default model.
- NAD+ + prostaglandin F2alpha <-> H+ + NADH + 15-Keto-Prostaglandin F2A in the cytosol. Formation of 15-Keto-Prostaglandin F2A (EC 1.1.1.141, 1.1.1.196), encoded by HPGD. PMID 21962087.
- H2O + thromboxane A2 <-> thromboxane B2 in the cytosol. Formation of Thromboxane B2, no gene assigned. PMID 21962087.

Genes: ALOX12B, DHRS4, CBR1, CBR3, GGT5, GGT1, GGTLC2, GGT7, GGT2P, GGTLC1, GGT6, LTC4S, CYP2F1, CYP4F8, CYP4F12, PTGS2, PTGS1, PTGDS, HPGDS, PTGES3, PTGES2, PTGES, ACSL4, ACSL3, ACSL1, ACSL6, ACSL5, SLC27A2, CYP4F22, CYP4F2, CYP4F3, HPGD

Subsystem: Eicosanoid metabolism